Cholesterol metabolism in Campylobacter jejuni RM1221
Subsystem of AGORA2 Campylobacter jejuni RM1221, a genome-scale metabolic model of Campylobacter jejuni RM1221, version 2.01. It holds 3 reactions and 2 genes.

reaction | equation | compartment | EC | gene rule | PMID
Dimethylallyltranstransferase | Dimethylallyl diphosphate + Isopentenyl diphosphate -> Geranyl diphosphate + Diphosphate | cytosol | 2.5.1.1 | CJE_RS09040 and unknown genes | -
Geranyltranstransferase | Geranyl diphosphate + Isopentenyl diphosphate -> Farnesyl diphosphate + Diphosphate | cytosol | 2.5.1.10 | (unknown gene and CJE_RS09040 and unknown genes or CJE_RS09040 | -
Farnesyltranstransferase (Trans, Trans, Cis-Geranylgeranyl Diphosphate-Generating) | Farnesyl diphosphate + Isopentenyl diphosphate -> Diphosphate + trans,trans,cis-Geranylgeranyl diphosphate | cytosol | 2.5.1.- | CJE_RS04580 | -

Genes: CJE_RS09040, CJE_RS04580